A KEGG organism pathway
Organism: Bacillus wiedmannii (Prokaryotes > Bacteria > Bacilli > Bacillus) (part 7 of 8)
The steps and any description are KEGG's general ones. This genome's genes are matched to them by orthology.

Further reactions:
* UMP <=> Uridine. dGTP + Uridine <=> dGDP + UMP (R01880). Catalysed by uridine kinase: CT694_16060, CT694_23525.
* UMP <=> Uridine. dTTP + Uridine <=> dTDP + UMP (R02097). Catalysed by uridine kinase: CT694_16060, CT694_23525.
* UMP <=> Uridine. dCTP + Uridine <=> dCDP + UMP (R02327). Catalysed by uridine kinase: CT694_16060, CT694_23525.
* UMP <=> Uridine. dUTP + Uridine <=> dUDP + UMP (R02332). Catalysed by uridine kinase: CT694_16060, CT694_23525.
* Thiamin diphosphate <=> Thiamin monophosphate. Thiamin diphosphate + H2O <=> Thiamin monophosphate + Orthophosphate (R00615, EC 3.6.1.-). Catalysed by ribosome biogenesis GTPase / thiamine phosphate phosphatase: rsgA.
* Thiamin diphosphate <=> Thiamin triphosphate. Thiamin diphosphate + ADP <=> Thiamin triphosphate + AMP (R11319, EC 2.7.4.3). Catalysed by adenylate kinase: CT694_00785.
* 1-Phosphatidyl-D-myo-inositol <=> Inositol 1-phosphate. 1-Phosphatidyl-D-myo-inositol + H2O <=> Inositol 1-phosphate + 1,2-Diacyl-sn-glycerol (R03332, EC 3.1.4.3, 4.6.1.13). Catalysed by phospholipase C: CT694_03800; 1-phosphatidylinositol phosphodiesterase: CT694_20260, CT694_29575, CT694_33035, CT694_33635.
* Inositol 1-phosphate <=> myo-Inositol. Inositol 1-phosphate + H2O <=> myo-Inositol + Orthophosphate (R01185, EC 3.1.3.25). Catalysed by myo-inositol-1(or 4)-monophosphatase: CT694_21275.
* myo-Inositol <=> 2,4,6/3,5-Pentahydroxycyclohexanone. myo-Inositol + NAD+ <=> 2,4,6/3,5-Pentahydroxycyclohexanone + NADH + H+ (R01183, EC 1.1.1.18). Catalysed by myo-inositol 2-dehydrogenase / D-chiro-inositol 1-dehydrogenase: iolG (CT694_31550).
* 2,4,6/3,5-Pentahydroxycyclohexanone <=> 3D-3,5/4-Trihydroxycyclohexane-1,2-dione. 2,4,6/3,5-Pentahydroxycyclohexanone <=> 3D-3,5/4-Trihydroxycyclohexane-1,2-dione + H2O (R02782, EC 4.2.1.44). Catalysed by inosose dehydratase: iolE (CT694_31575).
* 3D-3,5/4-Trihydroxycyclohexane-1,2-dione <=> 5-Deoxy-D-glucuronate. 3D-3,5/4-Trihydroxycyclohexane-1,2-dione + H2O <=> 5-Deoxy-D-glucuronate (R08603, EC 3.7.1.22). Catalysed by 3D-(3,5/4)-trihydroxycyclohexane-1,2-dione acylhydrolase (decyclizing): iolD (CT694_31570).
* 5-Deoxy-D-glucuronate <=> 2-Deoxy-5-keto-D-gluconic acid (R08503, EC 5.3.1.30). Catalysed by 5-deoxy-glucuronate isomerase: CT694_31585.
* Links Menaquinol and Menaquinone. 2 Menaquinol + Oxygen + n H+ <=> 2 Menaquinone + 2 H2O + n H+ (R09492, EC 7.1.1.5). Catalysed by cytochrome aa3-600 menaquinol oxidase subunit II: qoxA (CT694_03930); cytochrome aa3-600 menaquinol oxidase subunit I: qoxB (CT694_03925); cytochrome aa3-600 menaquinol oxidase subunit III: qoxC (CT694_03920); cytochrome aa3-600 menaquinol oxidase subunit IV: qoxD (CT694_03915).
* Menaquinone <=> Menaquinol. Menaquinone + H+ + NADH <=> Menaquinol + NAD+ (R02964, EC 1.6.5.2). Catalysed by NAD(P)H dehydrogenase (quinone): CT694_17525, CT694_26510.
* 2-Polyprenyl-6-methoxy-1,4-benzoquinone <=> 2-Polyprenyl-3-methyl-6-methoxy-1,4-benzoquinone. 2-Polyprenyl-6-methoxy-1,4-benzoquinone + S-Adenosyl-L-methionine <=> 2-Polyprenyl-3-methyl-6-methoxy-1,4-benzoquinone + S-Adenosyl-L-homocysteine (R08774). Catalysed by demethylmenaquinone methyltransferase / 2-methoxy-6-polyprenyl-1,4-benzoquinol methylase: CT694_08375.
* Links Ubiquinol and Ubiquinone. 2 Ubiquinol + Oxygen + 4 H+ <=> 2 Ubiquinone + 2 H2O + 4 H+ (R11325, EC 7.1.1.7). Catalysed by cytochrome bd ubiquinol oxidase subunit I: CT694_10615, CT694_25660, CT694_28095; cytochrome bd ubiquinol oxidase subunit II: cydB (CT694_10620), CT694_21400, cydB (CT694_25665), CT694_28100.
* L-Homocysteine <=> Hydrogen sulfide. L-Homocysteine + H2O <=> Hydrogen sulfide + Ammonia + 2-Oxobutanoate (R01283, EC 4.4.1.2). Catalysed by cystathionine gamma-lyase / homocysteine desulfhydrase: CT694_23485.
* L-Homocysteine <=> L-Methionine. S-Methyl-L-methionine + L-Homocysteine <=> 2 L-Methionine (R11063, EC 2.1.1.10). Catalysed by homocysteine S-methyltransferase: CT694_32415.
* meso-2,6-Diaminoheptanedioate <=> UDP-N-acetylmuramoyl-L-alanyl-gamma-D-glutamyl-meso-2,6-diaminopimelate. ATP + UDP-N-acetylmuramoyl-L-alanyl-D-glutamate + meso-2,6-Diaminoheptanedioate <=> ADP + Orthophosphate + UDP-N-acetylmuramoyl-L-alanyl-gamma-D-glutamyl-meso-2,6-diaminopimelate (R02788, EC 6.3.2.13). Catalysed by UDP-N-acetylmuramoyl-L-alanyl-D-glutamate--2,6-diaminopimelate ligase: CT694_13645, CT694_21050.
* UDP-N-acetylmuramoyl-L-alanyl-gamma-D-glutamyl-meso-2,6-diaminopimelate <=> UDP-N-acetylmuramoyl-L-alanyl-D-glutamyl-6-carboxy-L-lysyl-D-alanyl-D-alanine. ATP + UDP-N-acetylmuramoyl-L-alanyl-gamma-D-glutamyl-meso-2,6-diaminopimelate + D-Alanyl-D-alanine <=> ADP + Orthophosphate + UDP-N-acetylmuramoyl-L-alanyl-D-glutamyl-6-carboxy-L-lysyl-D-alanyl-D-alanine (R04617, EC 6.3.2.10). Catalysed by UDP-N-acetylmuramoyl-tripeptide--D-alanyl-D-alanine ligase: CT694_01360, CT694_11690.
* UDP-N-acetylmuramoyl-L-alanyl-D-glutamyl-6-carboxy-L-lysyl-D-alanyl-D-alanine <=> Undecaprenyl-diphospho-N-acetylmuramoyl-L-alanyl-D-glutamyl-meso-2,6-diaminopimeloyl-D-alanyl-D-alanine. UDP-N-acetylmuramoyl-L-alanyl-D-glutamyl-6-carboxy-L-lysyl-D-alanyl-D-alanine + di-trans,poly-cis-Undecaprenyl phosphate <=> UMP + Undecaprenyl-diphospho-N-acetylmuramoyl-L-alanyl-D-glutamyl-meso-2,6-diaminopimeloyl-D-alanyl-D-alanine (R05630, EC 2.7.8.13). Catalysed by phospho-N-acetylmuramoyl-pentapeptide-transferase: CT694_21045.
* Undecaprenyl-diphospho-N-acetylmuramoyl-L-alanyl-D-glutamyl-meso-2,6-diaminopimeloyl-D-alanyl-D-alanine <=> Undecaprenyl-diphospho-N-acetylmuramoyl-(N-acetylglucosamine)-L-alanyl-D-glutamyl-meso-2,6-diaminopimeloyl-D-alanyl-D-alanine. Undecaprenyl-diphospho-N-acetylmuramoyl-L-alanyl-D-glutamyl-meso-2,6-diaminopimeloyl-D-alanyl-D-alanine + UDP-N-acetyl-alpha-D-glucosamine <=> Undecaprenyl-diphospho-N-acetylmuramoyl-(N-acetylglucosamine)-L-alanyl-D-glutamyl-meso-2,6-diaminopimeloyl-D-alanyl-D-alanine + UDP (R05032, EC 2.4.1.227). Catalysed by UDP-N-acetylglucosamine--N-acetylmuramyl-(pentapeptide) pyrophosphoryl-undecaprenol N-acetylglucosamine transferase: CT694_20180, murG (CT694_21030), CT694_22885.
* Sucrose <=> D-Glucose + D-Fructose. Sucrose + H2O <=> D-Fructose + D-Glucose (R00801, EC 3.2.1.10, 3.2.1.20). Catalysed by oligo-1,6-glucosidase: CT694_21600; alpha-glucosidase: CT694_02215.
* alpha,alpha'-Trehalose 6-phosphate <=> D-Glucose. H2O + alpha,alpha'-Trehalose 6-phosphate <=> D-Glucose + D-Glucose 6-phosphate (R00837, EC 3.2.1.93). Catalysed by trehalose-6-phosphate hydrolase: treC (CT694_03580).
* D-Glucuronolactone <=> D-Glucarate. D-Glucuronolactone + NAD+ + 2 H2O <=> D-Glucarate + NADH + H+ (R02957, EC 1.2.1.3). Catalysed by aldehyde dehydrogenase (NAD+): CT694_06915, CT694_15090, CT694_18905.
* O-Succinyl-L-homoserine <=> 2-Oxobutanoate. O-Succinyl-L-homoserine + H2O <=> 2-Oxobutanoate + Succinate + Ammonia (R00999, EC 2.5.1.48). Catalysed by cystathionine gamma-synthase: CT694_22900.
* O-Succinyl-L-homoserine <=> L-Homocysteine. O-Succinyl-L-homoserine + Hydrogen sulfide <=> L-Homocysteine + Succinate (R01288, EC 2.5.1.48). Catalysed by cystathionine gamma-synthase: CT694_22900.
* Indole-3-acetaldehyde <=> Indole-3-acetate. Indole-3-acetaldehyde + NAD+ + H2O <=> Indole-3-acetate + NADH + H+ (R02678, EC 1.2.1.3). Catalysed by aldehyde dehydrogenase (NAD+): CT694_06915, CT694_15090, CT694_18905.
* L-Tryptophan <=> Indolepyruvate. L-Tryptophan + H2O + Oxygen <=> Indolepyruvate + Ammonia + Hydrogen peroxide (R00677, EC 1.4.3.2). Catalysed by L-amino-acid oxidase: CT694_10540, CT694_11000.
* (Indol-3-yl)acetamide <=> Indole-3-acetate. (Indol-3-yl)acetamide + H2O <=> Indole-3-acetate + Ammonia (R03096, EC 3.5.1.4). Catalysed by amidase: CT694_10525, CT694_11220, CT694_13670.
* L-Formylkynurenine <=> Formylanthranilate. L-Formylkynurenine + H2O <=> Formylanthranilate + L-Alanine (R03936, EC 3.7.1.3). Catalysed by kynureninase: kynU.
* Formylanthranilate <=> Anthranilate. Formylanthranilate + H2O <=> Formate + Anthranilate (R00988, EC 3.5.1.9). Catalysed by arylformamidase: kynB.
* Anthranilate <=> L-Kynurenine. L-Kynurenine + H2O <=> Anthranilate + L-Alanine (R00987, EC 3.7.1.3). Catalysed by kynureninase: kynU.
* 3-Hydroxyanthranilate <=> Cinnavalininate. 2 3-Hydroxyanthranilate + 4 Oxygen <=> Cinnavalininate + 2 Superoxide + 2 Hydrogen peroxide + 2 H+ (R02670, EC 1.11.1.6). Catalysed by catalase: CT694_04750, CT694_06290, CT694_16155, CT694_25545.
* Nicotinate D-ribonucleotide <=> Nicotinate. Nicotinate D-ribonucleotide + Diphosphate + ADP + Orthophosphate <=> Nicotinate + 5-Phospho-alpha-D-ribose 1-diphosphate + ATP + H2O + H+ (R01724, EC 6.3.4.21). Catalysed by nicotinate phosphoribosyltransferase: CT694_03410, CT694_25085.
* Nicotinate D-ribonucleotide <=> Nicotinate D-ribonucleoside. Nicotinate D-ribonucleotide + H2O <=> Nicotinate D-ribonucleoside + Orthophosphate (R03346, EC 3.1.3.5). Catalysed by 5'-nucleotidase: CT694_22075; 5'-nucleotidase / UDP-sugar diphosphatase: CT694_16595.
* Nicotinate D-ribonucleoside <=> Nicotinate. Nicotinate D-ribonucleoside + Orthophosphate <=> Nicotinate + alpha-D-Ribose 1-phosphate + H+ (R02295, EC 2.4.2.1). Catalysed by purine-nucleoside phosphorylase: CT694_22005; purine-nucleoside phosphorylase: deoD.
* NAD+ <=> NADP+. ATP + NAD+ <=> ADP + NADP+ (R00104, EC 2.7.1.23). Catalysed by NAD+ kinase: CT694_06540, CT694_24815.
* NAD+ <=> Nicotinamide. NAD+ + Histone N6-acetyl-L-lysine + H2O <=> Nicotinamide + Histone-L-lysine + O-Acetyl-ADP-ribose + H+ (R10633, EC 2.3.1.286). Catalysed by NAD-dependent protein deacetylase/lipoamidase: CT694_16420.
* NAD+ <=> Nicotinamide. NAD+ + Protein N6-acetyl-L-lysine + H2O <=> Nicotinamide + Protein lysine + O-Acetyl-ADP-ribose + H+ (R10634, EC 2.3.1.286). Catalysed by NAD-dependent protein deacetylase/lipoamidase: CT694_16420.
* dGDP <=> dGTP. dGTP + Pyruvate <=> dGDP + Phosphoenolpyruvate (R01858, EC 2.7.1.40). Catalysed by pyruvate kinase: CT694_17660, pyk.
* dGDP <=> dGMP. ATP + dGMP <=> ADP + dGDP (R02090, EC 2.7.4.8). Catalysed by guanylate kinase: CT694_20830.
* dCDP <=> dCMP. ATP + dCMP <=> ADP + dCDP (R01665, EC 2.7.4.25). Catalysed by CMP/dCMP kinase: CT694_08295.
* 4-Methyl-2-oxopentanoate <=> L-Leucine. L-Leucine + H2O + NAD+ <=> 4-Methyl-2-oxopentanoate + Ammonia + NADH + H+ (R01088, EC 1.4.1.9). Catalysed by leucine dehydrogenase: CT694_22420.
* Links Enzyme N6-(lipoyl)lysine + 4-Methyl-2-oxopentanoate and [Dihydrolipoyllysine-residue (2-methylpropanoyl)transferase] S-(3-methylbutanoyl)dihydrolipoyllysine. 4-Methyl-2-oxopentanoate + Enzyme N6-(lipoyl)lysine <=> [Dihydrolipoyllysine-residue (2-methylpropanoyl)transferase] S-(3-methylbutanoyl)dihydrolipoyllysine + CO2 (R01702, EC 1.2.4.4). Catalysed by 2-oxoisovalerate dehydrogenase E1 component subunit alpha: CT694_22405; 2-oxoisovalerate dehydrogenase E1 component subunit beta: CT694_22400.
* L-Alanine <=> Pyruvate. L-Alanine + NAD+ + H2O <=> Pyruvate + Ammonia + NADH + H+ (R00396, EC 1.4.1.1). Catalysed by alanine dehydrogenase: ald (CT694_03390), ald (CT694_24710), ald (CT694_32000), ald (CT694_32270).
* L-Alanine <=> D-Alanine (R00401, EC 5.1.1.1). Catalysed by alanine racemase: alr (CT694_01390), alr (CT694_11255).
* 2,3-Dihydroxytoluene <=> 2-Hydroxy-6-keto-2,4-heptadienoate. 2,3-Dihydroxytoluene + Oxygen <=> 2-Hydroxy-6-keto-2,4-heptadienoate (R04089, EC 1.13.11.2). Catalysed by catechol 2,3-dioxygenase: CT694_18785, CT694_23420.
* Formate <=> CO2. Formate + NAD+ <=> H+ + CO2 + NADH (R00519, EC 1.17.1.9). Catalysed by formate dehydrogenase major subunit: CT694_03375, CT694_19005.
* L-Citrulline <=> L-Arginine. L-Arginine + H2O <=> L-Citrulline + Ammonia (R00552, EC 3.5.3.6). Catalysed by arginine deiminase: arcA (CT694_32365).
* N(omega)-Hydroxyarginine <=> Nitric oxide. 2 N(omega)-Hydroxyarginine + Reduced flavodoxin + 2 Oxygen <=> 2 L-Citrulline + 2 Nitric oxide + Oxidized flavodoxin + 2 H2O (R11713, EC 1.14.14.47). Catalysed by nitric-oxide synthase, bacterial: CT694_29235.
* 4-Guanidinobutanamide <=> 4-Guanidinobutanoate. 4-Guanidinobutanamide + H2O <=> 4-Guanidinobutanoate + Ammonia (R03180, EC 3.5.1.4). Catalysed by amidase: CT694_10525, CT694_11220, CT694_13670.
* L-Arginine <=> D-Arginine (R00567, EC 5.1.1.10). Catalysed by amino-acid racemase: CT694_11820, CT694_25430.
* D-Arginine <=> 5-Guanidino-2-oxopentanoate. D-Arginine + 2-Oxo acid <=> 5-Guanidino-2-oxopentanoate + D-Amino acid (R02924, EC 2.6.1.21). Catalysed by D-alanine transaminase: dat, CT694_28150.
* L-Arginine <=> N(omega)-Hydroxyarginine. 2 L-Arginine + 2 Reduced flavodoxin + 2 Oxygen <=> 2 N(omega)-Hydroxyarginine + 2 Oxidized flavodoxin + 2 H2O (R11712, EC 1.14.14.47). Catalysed by nitric-oxide synthase, bacterial: CT694_29235.
* L-Citrulline <=> L-Arginine. 2 L-Arginine + 3 Reduced flavodoxin + 4 Oxygen <=> 2 L-Citrulline + 2 Nitric oxide + 3 Oxidized flavodoxin + 4 H2O (R11711, EC 1.14.14.47). Catalysed by nitric-oxide synthase, bacterial: CT694_29235.
* Indole <=> L-Tryptophan. L-Serine + Indole <=> L-Tryptophan + H2O (R00674, EC 4.2.1.20). Catalysed by tryptophan synthase alpha chain: CT694_06735; tryptophan synthase beta chain: trpB.
* Pyridoxamine phosphate <=> Pyridoxamine. ATP + Pyridoxamine <=> ADP + Pyridoxamine phosphate (R02493, EC 2.7.1.35). Catalysed by pyridoxine kinase: thiD.
* D-Glucono-1,5-lactone <=> beta-D-Glucose. beta-D-Glucose + NAD+ <=> D-Glucono-1,5-lactone + NADH + H+ (R01520, EC 1.1.1.47). Catalysed by glucose 1-dehydrogenase: CT694_25245.
* D-Glucono-1,5-lactone <=> beta-D-Glucose. beta-D-Glucose + NADP+ <=> D-Glucono-1,5-lactone + NADPH + H+ (R01521, EC 1.1.1.47). Catalysed by glucose 1-dehydrogenase: CT694_25245.
* D-Gluconic acid <=> 6-Phospho-D-gluconate. ATP + D-Gluconic acid <=> ADP + 6-Phospho-D-gluconate (R01737, EC 2.7.1.12). Catalysed by gluconokinase: gntK (CT694_12055), gntK (CT694_17895).
* 2-Dehydro-3-deoxy-D-gluconate <=> (4S)-4,6-Dihydroxy-2,5-dioxohexanoate. 2-Dehydro-3-deoxy-D-gluconate + NAD+ <=> (4S)-4,6-Dihydroxy-2,5-dioxohexanoate + NADH + H+ (R01542, EC 1.1.1.127). Catalysed by 2-dehydro-3-deoxy-D-gluconate 5-dehydrogenase: CT694_29615.
* O-Phospho-L-serine <=> L-Cysteine. O-Phospho-L-serine + Hydrogen sulfide <=> L-Cysteine + Orthophosphate (R07274, EC 2.5.1.47). Catalysed by cysteine synthase: cysK.
* O-Phospho-L-serine <=> S-Sulfo-L-cysteine. O-Phospho-L-serine + Thiosulfate <=> S-Sulfo-L-cysteine + Orthophosphate (R12092, EC 2.8.5.1). Catalysed by S-sulfo-L-cysteine synthase (3-phospho-L-serine-dependent): CT694_33820.
* Thiamine <=> 5-(2-Hydroxyethyl)-4-methylthiazole + 4-Amino-5-hydroxymethyl-2-methylpyrimidine. Thiamine + H2O <=> 4-Amino-5-hydroxymethyl-2-methylpyrimidine + 5-(2-Hydroxyethyl)-4-methylthiazole + H+ (R02133, EC 3.5.99.2). Catalysed by thiaminase (transcriptional activator TenA): tenA (CT694_04160), tenA (CT694_13745).
* N-Formyl-4-amino-5-aminomethyl-2-methylpyrimidine <=> 4-Amino-5-aminomethyl-2-methylpyrimidine. N-Formyl-4-amino-5-aminomethyl-2-methylpyrimidine + H2O <=> 4-Amino-5-aminomethyl-2-methylpyrimidine + Formate (R11313, EC 3.5.1.-). Catalysed by formylaminopyrimidine deformylase: CT694_02825.
* 4-Amino-5-aminomethyl-2-methylpyrimidine <=> 4-Amino-5-hydroxymethyl-2-methylpyrimidine. 4-Amino-5-aminomethyl-2-methylpyrimidine + H2O <=> 4-Amino-5-hydroxymethyl-2-methylpyrimidine + Ammonia (R09993, EC 3.5.99.2). Catalysed by thiaminase (transcriptional activator TenA): tenA.
* Thymine <=> Thymidine. Thymidine + Orthophosphate <=> Thymine + 2-Deoxy-D-ribose 1-phosphate (R01570, EC 2.4.2.2). Catalysed by pyrimidine-nucleoside phosphorylase: deoA.
* Thymidine <=> dTMP. ATP + Thymidine <=> ADP + dTMP (R01567, EC 2.7.1.21). Catalysed by thymidine kinase: CT694_28655.
* dTTP <=> dTMP. dTTP + H2O <=> dTMP + Diphosphate (R11323, EC 3.6.1.-). Catalysed by nucleoside triphosphate pyrophosphatase: CT694_23890.
* Thymidine <=> dTMP. dTMP + H2O <=> Thymidine + Orthophosphate (R01569, EC 3.1.3.5). Catalysed by 5'-nucleotidase: CT694_22075; 5'-nucleotidase / UDP-sugar diphosphatase: CT694_16595.
* 7,8-Diaminononanoate <=> 8-Amino-7-(carboxyamino)nonanoate. 7,8-Diaminononanoate + CO2 <=> 8-Amino-7-(carboxyamino)nonanoate (R12933, EC 6.3.3.3). Catalysed by dethiobiotin synthetase: CT694_22165.
* 3-Hydroxypimeloyl-CoA <=> 3-Oxopimeloyl-CoA. 3-Hydroxypimeloyl-CoA + NAD+ <=> 3-Oxopimeloyl-CoA + NADH + H+ (R05305, EC 1.1.1.35). Catalysed by 3-hydroxyacyl-CoA dehydrogenase: CT694_26785.
* 3-Oxopimeloyl-CoA <=> Glutaryl-CoA. 3-Oxopimeloyl-CoA + CoA <=> Glutaryl-CoA + Acetyl-CoA (R05586, EC 2.3.1.16). Catalysed by acetyl-CoA acyltransferase: CT694_26780.
* Biotin <=> Biotinyl-5'-AMP. ATP + Biotin <=> Diphosphate + Biotinyl-5'-AMP (R01074, EC 6.3.4.15). Catalysed by BirA family transcriptional regulator, biotin operon repressor / biotin---[acetyl-CoA-carboxylase] ligase: CT694_08500.
* Biotinyl-5'-AMP <=> Holo-[carboxylase]. Biotinyl-5'-AMP + Apo-[carboxylase] <=> AMP + Holo-[carboxylase] (R05145, EC 6.3.4.15). Catalysed by BirA family transcriptional regulator, biotin operon repressor / biotin---[acetyl-CoA-carboxylase] ligase: CT694_08500.
* Urea <=> HCO3-. Urea + 2 H2O <=> HCO3- + 2 Ammonia (R13420, EC 3.5.1.5). Catalysed by urease subunit alpha: ureC (CT694_29710); urease subunit beta: CT694_29705; urease subunit gamma: CT694_29700.
* HCO3- <=> CO2. HCO3- + H+ <=> CO2 + H2O (R10092, EC 4.2.1.1). Catalysed by carbonic anhydrase: CT694_25655, CT694_27190; carbonic anhydrase: CT694_25455.
* Starch <=> Dextrin. Starch <=> Dextrin + Maltose (R02112, EC 3.2.1.1, 3.2.1.133). Catalysed by alpha-amylase: CT694_18345; cyclomaltodextrinase / maltogenic alpha-amylase / neopullulanase: CT694_21595.
* Cyclomaltodextrin <=> Maltodextrin. Cyclomaltodextrin + H2O <=> Maltodextrin (R03122, EC 3.2.1.54). Catalysed by cyclomaltodextrinase / maltogenic alpha-amylase / neopullulanase: CT694_21595.
* Maltodextrin <=> Maltose. Maltodextrin + H2O <=> Maltose (R11262, EC 3.2.1.1, 3.2.1.133). Catalysed by alpha-amylase: CT694_18345; cyclomaltodextrinase / maltogenic alpha-amylase / neopullulanase: CT694_21595.
* Maltose <=> D-Glucose. Maltose + H2O <=> 2 D-Glucose (R00028, EC 3.2.1.20). Catalysed by alpha-glucosidase: CT694_02215.
* S-Adenosyl-L-homocysteine <=> S-Inosyl-L-homocysteine. S-Adenosyl-L-homocysteine + H2O <=> S-Inosyl-L-homocysteine + Ammonia (R00193, EC 3.5.4.28). Catalysed by 5-methylthioadenosine/S-adenosylhomocysteine deaminase: CT694_09990.
* Tetrahydrobiopterin <=> 4a-Hydroxytetrahydrobiopterin. L-Phenylalanine + Tetrahydrobiopterin + Oxygen <=> L-Tyrosine + 4a-Hydroxytetrahydrobiopterin (R07211, EC 1.14.16.1). Catalysed by phenylalanine-4-hydroxylase: CT694_23410.
* 4a-Hydroxytetrahydrobiopterin <=> Dihydrobiopterin. 4a-Hydroxytetrahydrobiopterin <=> Dihydrobiopterin + H2O (R04734, EC 4.2.1.96). Catalysed by 4a-hydroxytetrahydrobiopterin dehydratase: CT694_23415.
* Tetrahydrobiopterin <=> 7,8-Dihydrobiopterin. Tetrahydrobiopterin + NADP+ <=> 7,8-Dihydrobiopterin + NADPH + H+ (R11765, EC 1.5.1.3). Catalysed by dihydrofolate reductase: CT694_11890.
* Naringenin 7-O-beta-D-glucoside <=> Naringin. Naringin + H2O <=> Naringenin 7-O-beta-D-glucoside + beta-L-Rhamnose (R13064, EC 3.2.1.40). Catalysed by alpha-L-rhamnosidase: CT694_11880.
* (2S)-3-Sulfolactaldehyde <=> (S)-3-Sulfolactate. (2S)-3-Sulfolactaldehyde + NAD+ + H2O <=> (S)-3-Sulfolactate + NADH + H+ (R11677, EC 1.2.1.97). Catalysed by 3-sulfolactaldehyde dehydrogenase: CT694_12145.
* L-2,4-Diaminobutanoate <=> 1,3-Diaminopropane. L-2,4-Diaminobutanoate <=> 1,3-Diaminopropane + CO2 (R07650, EC 4.1.1.86). Catalysed by L-2,4-diaminobutyrate decarboxylase: CT694_31490.
* N-Acylsphingosine <=> Sphingomyelin. Sphingomyelin + H2O <=> N-Acylsphingosine + Choline phosphate (R02541, EC 3.1.4.12). Catalysed by sphingomyelin phosphodiesterase: sph (CT694_03805), sph (CT694_35750), sph (CT694_35830).
* Reduced FMN <=> FMN. Reduced FMN + NADP+ <=> FMN + NADPH + H+ (R05706, EC 1.5.1.38). Catalysed by FMN reductase (NADPH): CT694_08930.
* S-(Hydroxymethyl)glutathione <=> S-Formylglutathione. S-(Hydroxymethyl)glutathione + NAD+ <=> S-Formylglutathione + NADH + H+ (R06983, EC 1.1.1.284). Catalysed by S-(hydroxymethyl)glutathione dehydrogenase / alcohol dehydrogenase: CT694_16570.
* Molybdoenzyme molybdenum cofactor <=> Guanylyl molybdenum cofactor. Molybdoenzyme molybdenum cofactor + GTP <=> Guanylyl molybdenum cofactor + Diphosphate (R11581, EC 2.7.7.77). Catalysed by molybdenum cofactor guanylyltransferase: CT694_25470.
* Dopamine <=> 3-Methoxytyramine. S-Adenosyl-L-methionine + Dopamine <=> S-Adenosyl-L-homocysteine + 3-Methoxytyramine (R04301, EC 2.1.1.6). Catalysed by catechol O-methyltransferase: CT694_10720.
* Homovanillate <=> 3,4-Dihydroxyphenylacetate. S-Adenosyl-L-methionine + 3,4-Dihydroxyphenylacetate <=> S-Adenosyl-L-homocysteine + Homovanillate (R03304, EC 2.1.1.6). Catalysed by catechol O-methyltransferase: CT694_10720.
* 5-Oxoproline <=> L-Glutamate. ATP + 5-Oxoproline + 2 H2O <=> ADP + Orthophosphate + L-Glutamate (R00251, EC 3.5.2.9). Catalysed by 5-oxoprolinase (ATP-hydrolysing) subunit A: CT694_16440.
* Propanoate <=> Propanoyl-CoA. ATP + Propanoate + CoA <=> AMP + Diphosphate + Propanoyl-CoA (R00925, EC 6.2.1.1). Catalysed by acetyl-CoA synthetase: CT694_13370, CT694_24830, CT694_24925.
* Propanoate <=> Propanoyl phosphate. ATP + Propanoate <=> ADP + Propanoyl phosphate (R01353, EC 2.7.2.1). Catalysed by acetate kinase: CT694_24790.
* D-Galactosamine 6-phosphate <=> D-Tagatose 6-phosphate. D-Galactosamine 6-phosphate + H2O <=> D-Tagatose 6-phosphate + Ammonia (R08365, EC 3.5.99.-). Catalysed by D-galactosamine 6-phosphate deaminase/isomerase: CT694_09745.
* D-Tagatose 6-phosphate <=> D-Tagatose 1,6-bisphosphate. D-Tagatose 6-phosphate + ATP <=> D-Tagatose 1,6-bisphosphate + ADP (R03236, EC 2.7.1.11, 2.7.1.144). Catalysed by 6-phosphofructokinase 1: pfkA; tagatose 6-phosphate kinase: pfkB (CT694_09760).
* D-Tagatose 1,6-bisphosphate <=> D-Glyceraldehyde 3-phosphate. D-Tagatose 1,6-bisphosphate <=> Glycerone phosphate + D-Glyceraldehyde 3-phosphate (R01069, EC 4.1.2.40). Catalysed by tagatose 1,6-diphosphate aldolase GatY/KbaY: kbaY (CT694_09755).
* D-Tagatose 6-phosphate <=> D-Tagatose 1,6-bisphosphate. CTP + D-Tagatose 6-phosphate <=> CDP + D-Tagatose 1,6-bisphosphate (R03237, EC 2.7.1.11). Catalysed by 6-phosphofructokinase 1: pfkA.
* D-Tagatose 6-phosphate <=> D-Tagatose 1,6-bisphosphate. UTP + D-Tagatose 6-phosphate <=> UDP + D-Tagatose 1,6-bisphosphate (R03238, EC 2.7.1.11). Catalysed by 6-phosphofructokinase 1: pfkA.
* D-Tagatose 6-phosphate <=> D-Tagatose 1,6-bisphosphate. ITP + D-Tagatose 6-phosphate <=> IDP + D-Tagatose 1,6-bisphosphate (R03239, EC 2.7.1.11). Catalysed by 6-phosphofructokinase 1: pfkA.
* myo-Inositol 4-phosphate <=> myo-Inositol. myo-Inositol 4-phosphate + H2O <=> myo-Inositol + Orthophosphate (R01186, EC 3.1.3.25). Catalysed by myo-inositol-1(or 4)-monophosphatase: CT694_21275.
* Glycerone <=> Glycerone phosphate. Phosphoenolpyruvate + Glycerone <=> Pyruvate + Glycerone phosphate (R01012, EC 2.7.1.121). Catalysed by phosphoenolpyruvate---glycerone phosphotransferase subunit DhaK: CT694_32990; phosphoenolpyruvate---glycerone phosphotransferase subunit DhaL: dhaL (CT694_32985).
* Glycerone <=> Glycerol. Glycerol + NAD+ <=> Glycerone + NADH + H+ (R01034, EC 1.1.1.6). Catalysed by glycerol dehydrogenase: CT694_33000.
* Agmatine <=> N-Carbamoylputrescine. Agmatine + H2O <=> N-Carbamoylputrescine + Ammonia (R01416, EC 3.5.3.12). Catalysed by agmatine deiminase: CT694_18370.
* 4-Aminobutyraldehyde <=> 4-Aminobutanoate. 4-Aminobutyraldehyde + NADP+ + H2O <=> 4-Aminobutanoate + NADPH + H+ (R01986, EC 1.2.1.3). Catalysed by aldehyde dehydrogenase (NAD+): CT694_06915, CT694_15090, CT694_18905.
* 4-Aminobutyraldehyde <=> 4-Aminobutanoate. 4-Aminobutyraldehyde + NAD+ + H2O <=> 4-Aminobutanoate + NADH + H+ (R02549, EC 1.2.1.3). Catalysed by aldehyde dehydrogenase (NAD+): CT694_06915, CT694_15090, CT694_18905.
* Putrescine <=> N-Acetylputrescine. Acetyl-CoA + Putrescine <=> CoA + N-Acetylputrescine (R01154, EC 2.3.1.57). Catalysed by diamine N-acetyltransferase: CT694_11020, CT694_14320, CT694_27165, CT694_29920, CT694_30060.
* 5-Hydroxy-N-formylkynurenine <=> 5-Hydroxykynurenine. 5-Hydroxy-N-formylkynurenine + H2O <=> 5-Hydroxykynurenine + Formate (R04911, EC 3.5.1.9). Catalysed by arylformamidase: kynB.
* L-Adrenaline <=> L-Metanephrine. S-Adenosyl-L-methionine + L-Adrenaline <=> S-Adenosyl-L-homocysteine + L-Metanephrine (R02920, EC 2.1.1.6). Catalysed by catechol O-methyltransferase: CT694_10720.
* 3,4-Dihydroxymandelaldehyde <=> 3,4-Dihydroxyphenylethyleneglycol. 3,4-Dihydroxyphenylethyleneglycol + NAD+ <=> 3,4-Dihydroxymandelaldehyde + NADH + H+ (R04880, EC 1.1.1.1). Catalysed by S-(hydroxymethyl)glutathione dehydrogenase / alcohol dehydrogenase: CT694_16570; acetaldehyde dehydrogenase / alcohol dehydrogenase: CT694_23480, CT694_31910; alcohol dehydrogenase, propanol-preferring: CT694_12030.
* 3,4-Dihydroxyphenylethyleneglycol <=> 3-Methoxy-4-hydroxyphenylethyleneglycol. S-Adenosyl-L-methionine + 3,4-Dihydroxyphenylethyleneglycol <=> S-Adenosyl-L-homocysteine + 3-Methoxy-4-hydroxyphenylethyleneglycol (R04881, EC 2.1.1.6). Catalysed by catechol O-methyltransferase: CT694_10720.
* 3,4-Dihydroxymandelate <=> 3-Methoxy-4-hydroxymandelate. S-Adenosyl-L-methionine + 3,4-Dihydroxymandelate <=> S-Adenosyl-L-homocysteine + 3-Methoxy-4-hydroxymandelate (R04887, EC 2.1.1.6). Catalysed by catechol O-methyltransferase: CT694_10720.
* L-Noradrenaline <=> L-Normetanephrine. S-Adenosyl-L-methionine + L-Noradrenaline <=> S-Adenosyl-L-homocysteine + L-Normetanephrine (R02534, EC 2.1.1.6). Catalysed by catechol O-methyltransferase: CT694_10720.
* L-Glutamate 5-semialdehyde <=> L-Glutamate. L-Glutamate 5-semialdehyde + NAD+ + H2O <=> L-Glutamate + NADH + H+ (R00245, EC 1.2.1.88). Catalysed by 1-pyrroline-5-carboxylate dehydrogenase: pruA.
* 3'-Phosphoadenylyl sulfate <=> Adenylyl sulfate. 3'-Phosphoadenylyl sulfate + H2O <=> Adenylyl sulfate + Orthophosphate (R00508, EC 3.1.3.7). Catalysed by bifunctional oligoribonuclease and PAP phosphatase NrnA: CT694_24610.
* sn-Glycerol 3-phosphate <=> Glycerone phosphate. sn-Glycerol 3-phosphate + NAD+ <=> Glycerone phosphate + NADH + H+ (R00842, EC 1.1.1.94). Catalysed by glycerol-3-phosphate dehydrogenase (NAD(P)+): CT694_08335.
* sn-Glycerol 3-phosphate <=> Glycerone phosphate. sn-Glycerol 3-phosphate + NADP+ <=> Glycerone phosphate + NADPH + H+ (R00844, EC 1.1.1.94). Catalysed by glycerol-3-phosphate dehydrogenase (NAD(P)+): CT694_08335.
* sn-Glycerol 3-phosphate <=> Glycerol. ATP + Glycerol <=> ADP + sn-Glycerol 3-phosphate (R00847, EC 2.7.1.30). Catalysed by glycerol kinase: glpK (CT694_05670).
* sn-Glycerol 3-phosphate <=> Glycerone phosphate. sn-Glycerol 3-phosphate + FAD <=> Glycerone phosphate + FADH2 (R00848, EC 1.1.5.3). Catalysed by glycerol-3-phosphate dehydrogenase: CT694_05675.
* sn-Glycerol 3-phosphate <=> 1-Acyl-sn-glycerol 3-phosphate. Acyl phosphate + sn-Glycerol 3-phosphate <=> 1-Acyl-sn-glycerol 3-phosphate + Orthophosphate (R12241, EC 2.3.1.275). Catalysed by acyl phosphate:glycerol-3-phosphate acyltransferase: CT694_19175.
* 1,2-Diacyl-sn-glycerol <=> Phosphatidate. ATP + 1,2-Diacyl-sn-glycerol <=> ADP + Phosphatidate (R02240, EC 2.7.1.107). Catalysed by diacylglycerol kinase (ATP): CT694_01945.
* 1,2-Diacyl-sn-glycerol <=> 3-D-Glucosyl-1,2-diacylglycerol. UDP-glucose + 1,2-Diacyl-sn-glycerol <=> UDP + 3-D-Glucosyl-1,2-diacylglycerol (R02689, EC 2.4.1.315). Catalysed by processive 1,2-diacylglycerol beta-glucosyltransferase: CT694_02920.
* 3-D-Glucosyl-1,2-diacylglycerol <=> Diglucosyldiacylglycerol. 3-D-Glucosyl-1,2-diacylglycerol + UDP-glucose <=> Diglucosyldiacylglycerol + UDP (R04377, EC 2.4.1.315). Catalysed by processive 1,2-diacylglycerol beta-glucosyltransferase: CT694_02920.
* Diglucosyldiacylglycerol <=> Glycerophosphoglycoglycerolipid. Phosphatidylglycerol + Diglucosyldiacylglycerol <=> 1,2-Diacyl-sn-glycerol + Glycerophosphoglycoglycerolipid (R05081, EC 2.7.8.20). Catalysed by lipoteichoic acid synthase: CT694_07590, CT694_15675, CT694_20285, CT694_28140.
* alpha-Kojibiosyldiacylglycerol <=> Glycerophosphoglycoglycerolipid. Phosphatidylglycerol + alpha-Kojibiosyldiacylglycerol <=> 1,2-Diacyl-sn-glycerol + Glycerophosphoglycoglycerolipid (R10849, EC 2.7.8.20). Catalysed by lipoteichoic acid synthase: CT694_07590, CT694_15675, CT694_20285, CT694_28140.
* N-Acetyl-D-glucosamine 6-phosphate <=> D-Glucosamine 6-phosphate. N-Acetyl-D-glucosamine 6-phosphate + H2O <=> D-Glucosamine 6-phosphate + Acetate (R02059, EC 3.5.1.25). Catalysed by N-acetylglucosamine-6-phosphate deacetylase: nagA (CT694_09750), nagA (CT694_21815).
* N-Acetyl-D-glucosamine 6-phosphate <=> N-Acetylmuramic acid 6-phosphate. (R)-Lactate + N-Acetyl-D-glucosamine 6-phosphate <=> N-Acetylmuramic acid 6-phosphate + H2O (R08555, EC 4.2.1.126). Catalysed by N-acetylmuramic acid 6-phosphate etherase: murQ (CT694_04650).
* 3-(Methylthio)propanoate <=> 1,2-Dihydroxy-5-(methylthio)pent-1-en-3-one. 1,2-Dihydroxy-5-(methylthio)pent-1-en-3-one + Oxygen <=> 3-(Methylthio)propanoate + Formate + CO (R07363, EC 1.13.11.53). Catalysed by 1,2-dihydroxy-3-keto-5-methylthiopentene dioxygenase: CT694_21735.
* Globotriaosylceramide <=> Globoside. H2O + Globoside <=> N-Acetyl-D-galactosamine + Globotriaosylceramide (R05963, EC 3.2.1.52). Catalysed by hexosaminidase: CT694_32455.
* GM3 <=> GM2. GM2 + H2O <=> GM3 + N-Acetyl-D-galactosamine (R06004, EC 3.2.1.52). Catalysed by hexosaminidase: CT694_32455.
* 5-Dehydro-4-deoxy-D-glucuronate <=> (4S)-4,6-Dihydroxy-2,5-dioxohexanoate (R04383, EC 5.3.1.17). Catalysed by 4-deoxy-L-threo-5-hexosulose-uronate ketol-isomerase: CT694_29610.
* CDP-diacylglycerol <=> Phosphatidylglycerophosphate. CDP-diacylglycerol + sn-Glycerol 3-phosphate <=> CMP + Phosphatidylglycerophosphate (R01801, EC 2.7.8.5). Catalysed by CDP-diacylglycerol---glycerol-3-phosphate 3-phosphatidyltransferase: pgsA (CT694_20370).

Name of this pathway: Metabolic pathways - Bacillus wiedmannii
KEGG pathway bwd01100
